One subsystem of S6_minglc_871_04-11-2021 (andreas-wagner-uzh/community-assembly-2022), a genome-scale metabolic model of an organism or community that the file does not name: 7 reactions.
The model file names no subsystems; reactions are grouped by the subsystem or pathway that their identifiers have in BiGG, VMH, KEGG or MetaCyc, so a group may be only a fragment of its pathway.

1. 2,5-Diaminohexanoate:NAD+ oxidoreductase (deaminating)
   H2O + NAD + 2,5-Diaminohexanoate <=> NADH + NH3 + H+ + 2-Amino-5-oxohexanoate  (cytosol)

2. 5-Aminopentanamide amidohydrolase
   H2O + 5-Aminopentanamide => NH3 + 5-Aminopentanoate  (cytosol)

3. Butanoyl-CoA:acetoacetate CoA-transferase
   btcoa + acac <=> but + aacoa  (cytosol)

4. L-2-Aminoadipate-6-semialdehyde:NADP+ 6-oxidoreductase
   H2O + NADP + Allysine => NADPH + H+ + L-2-Aminoadipate  (cytosol)

5. rxn02893
   NADH + CO2 + H+ + 5-Acetamidopentanoate <=> H2O + NAD + 2-Oxo-6-acetamidocaproate  (cytosol)

6. 6-Acetamido-2-oxohexanoate amidohydrolase
   H2O + 2-Oxo-6-acetamidocaproate => Acetate + 2-Oxo-6-aminocaproate  (cytosol)

7. L-Pipecolate:NADP+ 2-oxidoreductase
   NADPH + H+ + delta1-Piperideine-2-carboxylate => NADP + L-Pipecolate  (cytosol)

Subsystem: Lysine degradation